Cardiolipin Biosynthesis CL(16:0/18:2(9Z,12Z)/18:0/20:2(11Z,14Z)) (SMP0206536)

Organism: Homo sapiens
Category: Metabolic

Description
Cardiolipin (CL) is an important component of the inner mitochondrial membrane where it constitutes about 20% of the total lipid composition. It is essential for the optimal function of numerous enzymes that are involved in mitochondrial energy metabolism (Wikipedia). Cardiolipin biosynthesis occurs mainly in the mitochondria, but there also exists an alternative synthesis route for CDP-diacylglycerol that takes place in the endoplasmic reticulum. This second route may supplement this pathway. All membrane-localized enzymes are coloured dark green in the image. First, dihydroxyacetone phosphate (or glycerone phosphate) from glycolysis is used by the cytosolic enzyme glycerol-3-phosphate dehydrogenase [NAD(+)] to synthesize sn-glycerol 3-phosphate. Second, the mitochondrial outer membrane enzyme glycerol-3-phosphate acyltransferase esterifies an acyl-group to the sn-1 position of sn-glycerol 3-phosphate to form 1-acyl-sn-glycerol 3-phosphate (lysophosphatidic acid or LPA). Third, the enzyme 1-acyl-sn-glycerol-3-phosphate acyltransferase converts LPA into phosphatidic acid (PA or 1,2-diacyl-sn-glycerol 3-phosphate) by esterifying an acyl-group to the sn-2 position of the glycerol backbone. PA is then transferred to the inner mitochondrial membrane to continue cardiolipin synthesis. Fourth, magnesium-dependent phosphatidate cytidylyltransferase catalyzes the conversion of PA into CDP-diacylglycerol. Fifth, CDP-diacylglycerol--glycerol-3-phosphate 3-phosphatidyltransferase synthesizes phosphatidylglycerophosphate (PGP). Sixth, phosphatidylglycerophosphatase and protein-tyrosine phosphatase dephosphorylates PGP to form phosphatidylglycerol (PG). Last, cardiolipin synthase catalyzes the synthesis of cardiolipin by transferring a phosphatidyl group from a second CDP-diacylglycerol to PG. It requires a divalent metal cation cofactor.

Proteins
Glycerol-3-phosphate dehydrogenase [NAD(+)], cytoplasmic (GPD1, P21695); 1-Acyl-sn-glycerol-3-phosphate acyltransferase epsilon (AGPAT5, Q9NUQ2); Phosphatidate cytidylyltransferase 2 (CDS2, O95674); CDP-diacylglycerol--glycerol-3-phosphate 3-phosphatidyltransferase, mitochondrial (PGS1, Q32NB8); Phosphatidylglycerophosphatase and protein-tyrosine phosphatase 1 (PTPMT1, Q8WUK0); Cardiolipin synthase (CRLS1, Q9UJA2); Glycerol-3-phosphate acyltransferase

Genes in the diagram
GPAM

Metabolites
CDP-DG(16:0/18:2(9Z,12Z)); Coenzyme A; Cytidine monophosphate; Cytidine triphosphate; Dihydroxyacetone phosphate; Glycerol 3-phosphate; Hydrogen Ion; Linoleoyl-CoA; LysoPA(16:0/0:0); NAD; NADH; PA(16:0/18:2(9Z,12Z)); PG(16:0/16:0); PGP(16:0/18:2(9Z,12Z)); Phosphate; Pyrophosphate; Water

Reactions among these elements
1. Dihydroxyacetone phosphate + NADH => Glycerol 3-phosphate + NAD; catalyst: Glycerol-3-phosphate dehydrogenase [NAD(+)], cytoplasmic (GPD1)
2. LysoPA(16:0/0:0) + Linoleoyl-CoA => PA(16:0/18:2(9Z,12Z)) + Coenzyme A; catalyst: 1-Acyl-sn-glycerol-3-phosphate acyltransferase epsilon (AGPAT5)
3. Cytidine triphosphate + PA(16:0/18:2(9Z,12Z)) => Pyrophosphate + CDP-DG(16:0/18:2(9Z,12Z)); catalyst: Phosphatidate cytidylyltransferase 2 (CDS2)
4. CDP-DG(16:0/18:2(9Z,12Z)) + Glycerol 3-phosphate => PGP(16:0/18:2(9Z,12Z)) + Cytidine monophosphate; catalyst: CDP-diacylglycerol--glycerol-3-phosphate 3-phosphatidyltransferase, mitochondrial (PGS1)

References
PMID 16678169, PMID 21173190, PMID 22409430, PMID 18238778, PMID 16460752, PMID 24549054, PMID 7772607, PMID 14702039, PMID 17974005